One subsystem of Path2Models BMID000000141869, a genome-scale metabolic model of Desulfurococcus mucosus (strain ATCC 35584 / DSM 2162 / JCM 9187 / O7/1): 11 reactions and 13 genes.
The model assigns no subsystems; reactions are grouped by the KEGG pathway of their KEGG reaction, so a group may be only a fragment of its pathway. Arrows are two-way because the pipeline did not curate directions.

reaction | equation | compartment | EC | gene rule | PMID
D-fructose-1,6-bisphosphate D-glyceraldehyde-3-phosphate-lyase (glycerone-phosphate-forming) | D-fructofuranose 1,6-bisphosphate(4-) <=> D-glyceraldehyde 3-phosphate + glycerone phosphate | intracellular | 4.1.2.13 | fba or fbp or MetaCyc_GHQE_374_MONOMER | -
D-glyceraldehyde-3-phosphate aldose-ketose-isomerase | glycerone phosphate <=> D-glyceraldehyde 3-phosphate | intracellular | 5.3.1.1 | tpiA or MetaCyc_GHQE_1280_MONOMER | -
D-Fructose 1-phosphate D-glyceraldehyde-3-phosphate-lyase | D-glyceraldehyde + glycerone phosphate <=> D-fructofuranose 1-phosphate(2-) | intracellular | 4.1.2.13 | fba or fbp or MetaCyc_GHQE_374_MONOMER | -
L-Fuculose-1-phosphate lactaldehyde-lyase | (S)-lactaldehyde + glycerone phosphate <=> L-fuculose 1-phosphate(2-) | intracellular | 4.1.2.17 | DESMU_RS03175 | -
D-Fructose-1,6-bisphosphate 1-phosphohydrolase | H2O + D-fructofuranose 1,6-bisphosphate(4-) <=> beta-D-fructofuranose 6-phosphate(2-) + phosphate | intracellular | 3.1.3.11 | fbp or MetaCyc_GHQE_1281_MONOMER | -
D-mannose-6-phosphate aldose-ketose-isomerase | beta-D-fructofuranose 6-phosphate(2-) <=> D-mannopyranose 6-phosphate(2-) | intracellular | 5.3.1.8 | DESMU_RS00370 or MetaCyc_GHQE_75_MONOMER | -
D-mannose 6-phosphate 1,6-phosphomutase | alpha-D-mannose 1-phosphate(2-) <=> D-mannopyranose 6-phosphate(2-) | intracellular | 5.4.2.8 | glmM | -
ATP:D-fructose-6-phosphate 1-phosphotransferase | H(+) + D-fructofuranose 1,6-bisphosphate(4-) + ADP <=> ATP + beta-D-fructofuranose 6-phosphate(2-) | intracellular | 2.7.1.11 | fbp or MetaCyc_GHQE_373_MONOMER | -
diphosphate:D-fructose-6-phosphate 1-phosphotransferase | H(+) + D-fructofuranose 1,6-bisphosphate(4-) + phosphate <=> diphosphate(3-) + beta-D-fructofuranose 6-phosphate(2-) | intracellular | 2.7.1.90 | fbp | -
GTP:alpha-D-mannose-1-phosphate guanylyltransferase | H(+) + GTP + alpha-D-mannose 1-phosphate(2-) <=> diphosphate(3-) + GDP-alpha-D-mannose | intracellular | 2.7.7.13 | DESMU_RS01630 or DESMU_RS04460 | -
GDP:D-mannose-1-phosphate guanylyltransferase | H(+) + GDP-alpha-D-mannose + phosphate <=> H(+) + GDP(2-) + alpha-D-mannose 1-phosphate(2-) | intracellular | 2.7.7.22 | DESMU_RS01630 or DESMU_RS04460 | -

Genes: fba, fbp, MetaCyc_GHQE_374_MONOMER, tpiA, MetaCyc_GHQE_1280_MONOMER, MetaCyc_GHQE_1281_MONOMER, DESMU_RS00370, MetaCyc_GHQE_75_MONOMER, glmM, DESMU_RS01630, DESMU_RS04460, DESMU_RS03175, MetaCyc_GHQE_373_MONOMER

Subsystem: Fructose and mannose metabolism